AGORA 1.03 Bacteroides sp. 1_1_6: Starch and sucrose metabolism
Organism: Bacteroides sp. 1_1_6
12 reactions and 27 genes.

1. Amylomaltase (maltotriose), EC 2.4.1.25
   Maltose + maltotriose -> D-glucose + Maltotetraose  (cytosol)
   Genes: 469586.3.peg.4203

2. beta-glucosidase (methyl-alpha-D-glucoside)
   H2O + alpha-Methyl-D-glucoside <-> D-glucose + methanol  (cytosol)
   Genes: 469586.3.peg.1295 or 469586.3.peg.1441 or 469586.3.peg.1779 or 469586.3.peg.1794 or 469586.3.peg.3884 or 469586.3.peg.4030 or (469586.3.peg.4032 and 469586.3.peg.4033)

3. beta-glucosidase
   H2O + beta-Methylglucoside <-> D-glucose + methanol  (cytosol)
   Genes: 469586.3.peg.1295 or 469586.3.peg.1441 or 469586.3.peg.1779 or 469586.3.peg.1794 or 469586.3.peg.3884 or 469586.3.peg.4030 or (469586.3.peg.4032 and 469586.3.peg.4033)

4. Amylomaltase (maltotetraose), EC 2.4.1.25
   Maltose + Maltotetraose -> D-glucose + maltopentaose  (cytosol)
   Genes: 469586.3.peg.4203

5. Amylomaltase (maltopentaose), EC 2.4.1.25
   Maltose + maltopentaose -> D-glucose + Maltohexaose  (cytosol)
   Genes: 469586.3.peg.4203

6. Amylomaltase (maltohexaose), EC 2.4.1.25
   Maltose + Maltohexaose -> D-glucose + maltoheptaose  (cytosol)
   Genes: 469586.3.peg.4203

7. 1,4-beta-D-Glucan glucohydrolase, EC 3.2.1.21, 3.2.1.74
   cellobiose + H2O -> 2 D-glucose  (cytosol)
   Genes: 469586.3.peg.1295 or 469586.3.peg.1441 or 469586.3.peg.1779 or 469586.3.peg.1794 or 469586.3.peg.3884 or 469586.3.peg.4030 or (469586.3.peg.4032 and 469586.3.peg.4033)

8. 1,4-beta-D-Glucan glucohydrolase, reversible
   cellobiose + H2O <-> 2 beta D-glucose  (cytosol)
   Genes: 469586.3.peg.1295 or 469586.3.peg.1441 or 469586.3.peg.1779 or 469586.3.peg.1794 or (469586.3.peg.3361 and 469586.3.peg.3362) or 469586.3.peg.3884 or 469586.3.peg.4030 or (469586.3.peg.4032 and 469586.3.peg.4033) or 469586.3.peg.4938

9. beta-fructofuranosidase, EC 3.2.1.26
   H2O + Sucrose 6-phosphate -> D-Fructose + D-Glucose 6-phosphate  (cytosol)
   Genes: 469586.3.peg.1224 or 469586.3.peg.4016

10. Glycogen phosphorylase
   Glycogen + H+ + phosphate <-> D-Glucose 1-phosphate + glycogen(n-1)  (cytosol)
   Genes: (469586.3.peg.1114 and 469586.3.peg.1115) or 469586.3.peg.1496

11. Alpha-Glucosidase, EC 3.2.1.20
   H2O + Maltose -> 2 D-glucose  (cytosol)
   Genes: 469586.3.peg.1795 or 469586.3.peg.1800 or 469586.3.peg.1917 or 469586.3.peg.1924 or 469586.3.peg.2249 or 469586.3.peg.3465 or 469586.3.peg.3918 or 469586.3.peg.4936 or 469586.3.peg.793

12. maltose O-acetyltransferase, EC 2.3.1.79
   Acetyl-CoA + Maltose <-> Acetyl-maltose + CoA  (cytosol)
   Genes: 469586.3.peg.2554